C_difficile_630 (cumbof/muODE): pyrimidine deoxyribonucleotides de novo biosynthesis III
Organism: an organism or community that the file does not name
52 reactions and 15 genes.

reaction | equation | compartment | EC | gene rule | PMID
rxn00062_c0: ATP phosphohydrolase (protein-secreting) | H2O + ATP => Phosphate + H+ + ADP | cytosol | 7.1.2.2 | NC_009089_1_3068 or NC_009089_1_3598 or NC_009089_1_1050 or NC_009089_1_2549 or NC_009089_1_3543 or NC_009089_1_3657 or NC_009089_1_3660 | -
rxn00076_c0: NAD+ phosphohydrolase | H2O + NAD => 2 H+ + AMP + Nicotinamide ribonucleotide | cytosol | 3.6.1.23, 3.6.1.9 | NC_009089_1_1174 or NC_009089_1_2492 or NC_009089_1_3627 | -
rxn00107_c0: ATP:2'-deoxy-5-hydroxymethylcytidine-5'-diphosphate phosphotransferase | ATP + 2'-Deoxy-5-hydroxymethylcytidine-5'-diphosphate <=> ADP + 2'-Deoxy-5-hydroxymethylcytidine-5'-triphosphate | cytosol | 2.7.4.6 | NC_009089_1_99 | -
rxn00108_c0: ATP:5-hydroxymethyldeoxycytidylate phosphotransferase | ADP + 2'-Deoxy-5-hydroxymethylcytidine-5'-diphosphate <=> H+ + ATP + 5-Hydroxymethyldeoxycytidylate | cytosol | 2.7.4.12, 2.7.4.13, 2.7.4.9 | - | -
rxn00117_c0: ATP:UDP phosphotransferase | ATP + UDP <=> ADP + UTP | cytosol | 2.7.4.6 | NC_009089_1_99 | -
rxn00120_c0: UTP phosphohydrolase | H2O + UTP => Phosphate + H+ + UDP | cytosol | 3.6.1.15 | - | -
rxn00463_c0: Uridine triphosphate pyrophosphohydrolase | H2O + UTP => PPi + 2 H+ + UMP | cytosol | 3.6.1.23, 3.6.1.9 | NC_009089_1_1174 or NC_009089_1_2492 or NC_009089_1_3627 | -
rxn00121_c0: FAD nucleotidohydrolase | H2O + FAD => 2 H+ + AMP + FMN | cytosol | 3.6.1.23, 3.6.1.9 | NC_009089_1_1174 or NC_009089_1_2492 or NC_009089_1_3627 | -
rxn00212_c0: UDP-glucose glucophosphohydrolase | H2O + UDP-glucose => 2 H+ + UMP + Glucose-1-phosphate | cytosol | 3.6.1.23, 3.6.1.9 | NC_009089_1_1174 or NC_009089_1_2492 or NC_009089_1_3627 | -
rxn00237_c0: ATP:GDP phosphotransferase | ATP + GDP <=> ADP + GTP | cytosol | 2.7.4.6 | NC_009089_1_99 | -
rxn00241_c0: GTP phosphohydrolase (vesicle-releasing) | H2O + GTP => Phosphate + H+ + GDP | cytosol | 3.6.1.15 | - | -
rxn00301_c0: GTP diphosphohydrolase (diphosphate-forming) | H2O + GTP => PPi + 2 H+ + GMP | cytosol | 3.6.1.23, 3.6.1.9 | NC_009089_1_1174 or NC_009089_1_2492 or NC_009089_1_3627 | -
rxn00359_c0: 3'-phosphoadenylyl-sulfate sulfohydrolase | H2O + 3-phosphoadenylylsulfate => 2 H+ + Adenosine 3-5-bisphosphate + Sulfate | cytosol | 3.6.1.23, 3.6.1.9 | NC_009089_1_1174 or NC_009089_1_2492 or NC_009089_1_3627 | -
rxn00436_c0: Thiamin diphosphate phosphohydrolase | H2O + TPP => Phosphate + 2 H+ + Thiamine phosphate | cytosol | 3.6.1.15 | - | -
rxn01962_c0: XTP pyrophosphohydrolase | H2O + XTP => PPi + 2 H+ + XMP | cytosol | 3.6.1.23, 3.6.1.9 | NC_009089_1_1174 or NC_009089_1_2492 or NC_009089_1_3627 | -
rxn02154_c0: Deamino-NAD+ nucleotidohydrolase | H2O + Deamido-NAD => 2 H+ + AMP + Nicotinate ribonucleotide | cytosol | 3.6.1.23, 3.6.1.9 | NC_009089_1_1174 or NC_009089_1_2492 or NC_009089_1_3627 | -
rxn02176_c0: Dephospho-CoA nucleotidohydrolase | H2O + Dephospho-CoA => 2 H+ + AMP + Phosphopantetheine | cytosol | 3.6.1.23, 3.6.1.9 | NC_009089_1_1174 or NC_009089_1_2492 or NC_009089_1_3627 | -
rxn05763_c0: Dinucleotide nucleotidohydrolase | H2O + Dinucleotide => 2 Mononucleotide | cytosol | 3.6.1.23, 3.6.1.9 | NC_009089_1_1174 or NC_009089_1_2492 or NC_009089_1_3627 | -
rxn06630_c0: ATP:deoxynucleoside-phosphate phosphotransferase | ATP + Deoxynucleoside phosphate <=> ADP + Deoxynucleoside diphosphate | cytosol | 2.7.4.25, 2.7.4.14, 2.7.4.13 | NC_009089_1_1880 | -
rxn09012_c0: nucleoside-triphosphatase (XTP) | H2O + XTP => Phosphate + H+ + XDP | cytosol | 3.6.1.15 | - | -
rxn11771_c0: inosine triphosphate pyrophosphatase | H2O + 6-Thioinosine-5'-triphosphate => PPi + H+ + 6-Thioinosine 5'-monophosphate | cytosol | 3.6.1.23, 3.6.1.9 | NC_009089_1_1174 or NC_009089_1_2492 or NC_009089_1_3627 | -
rxn00238_c0: ATP:nucleoside-diphosphate phosphotransferase | ATP + NDP <=> ADP + NTP | cytosol | 2.7.4.6 | NC_009089_1_99 | -
rxn01666_c0: NTP phosphohydrolase | H2O + NTP => Phosphate + H+ + NDP | cytosol | 3.6.1.15 | - | -
rxn00408_c0: CTP phosphohydrolase | H2O + CTP => Phosphate + H+ + CDP | cytosol | 3.6.1.15 | - | -
rxn00409_c0: ATP:CDP phosphotransferase | ATP + CDP <=> ADP + CTP | cytosol | 2.7.4.6 | NC_009089_1_99 | -
rxn06076_c0: 2'-Deoxycytidine diphosphate:oxidized-thioredoxin 2'-oxidoreductase | CDP + trdrd => H2O + dCDP + trdox | cytosol | 1.17.4.1 | NC_009089_1_3107 and NC_009089_1_3108 | -
rxn01673_c0: ATP:dCDP phosphotransferase | ATP + dCDP <=> ADP + dCTP | cytosol | 2.7.4.6 | NC_009089_1_99 | -
rxn10584_c0: nucleoside triphosphate phosphohydrolase | H2O + dCTP => Phosphate + H+ + dCDP | cytosol | 3.6.1.15 | - | -
rxn06641_c0: 2'-Deoxyribonucleoside diphosphate:oxidized-thioredoxin 2'-oxidoreductase | H2O + trdox + 2'-Deoxyribonucleoside diphosphate <=> trdrd + Ribonucleoside diphosphate | cytosol | 1.17.4.1 | NC_009089_1_3107 and NC_009089_1_3108 | -
rxn05231_c0: 2'-Deoxyadenosine 5'-diphosphate:oxidized-thioredoxin 2'-oxidoreductase | ADP + trdrd => H2O + dADP + trdox | cytosol | 1.17.4.1 | NC_009089_1_3107 and NC_009089_1_3108 | -
rxn00839_c0: ATP:dADP phosphotransferase | ATP + dADP <=> ADP + dATP | cytosol | 2.7.4.6 | NC_009089_1_99 | -
rxn10583_c0: nucleoside triphosphate phosphohydrolase | H2O + dATP => Phosphate + H+ + dADP | cytosol | 3.6.1.15 | - | -
rxn05233_c0: 2'-Deoxyguanosine 5'-diphosphate:oxidized-thioredoxin 2'-oxidoreductase | GDP + trdrd => H2O + dGDP + trdox | cytosol | 1.17.4.1 | NC_009089_1_3107 and NC_009089_1_3108 | -
rxn01353_c0: ATP:dGDP phosphotransferase | ATP + dGDP <=> ADP + dGTP | cytosol | 2.7.4.6 | NC_009089_1_99 | -
rxn01351_c0: 2'-Deoxyguanosine 5'-triphosphate diphosphohydrolase | H2O + dGTP => PPi + 2 H+ + dGMP | cytosol | 3.6.1.23, 3.6.1.9 | NC_009089_1_1174 or NC_009089_1_2492 or NC_009089_1_3627 | -
rxn01509_c0: ATP:(d)GMP phosphotransferase | H+ + ATP + dGMP <=> ADP + dGDP | cytosol | 2.7.4.8 | - | -
rxn09516_c0: nucleoside triphosphate phosphohydrolase | H2O + dGTP => Phosphate + H+ + dGDP | cytosol | 3.6.1.15 | - | -
rxn06075_c0: 2'-Deoxyuridine 5'-diphosphate:oxidized-thioredoxin 2'-oxidoreductase | UDP + trdrd => H2O + dUDP + trdox | cytosol | 1.17.4.1 | NC_009089_1_3107 and NC_009089_1_3108 | -
rxn01517_c0: ATP:dUMP phosphotransferase | H+ + ATP + dUMP <=> ADP + dUDP | cytosol | 2.7.4.12, 2.7.4.13, 2.7.4.9 | - | -
rxn01678_c0: ATP:dUDP phosphotransferase | ATP + dUDP <=> ADP + dUTP | cytosol | 2.7.4.6 | NC_009089_1_99 | -
rxn01519_c0: dUTP nucleotidohydrolase | H2O + dUTP => PPi + 2 H+ + dUMP | cytosol | 3.6.1.23, 3.6.1.9 | NC_009089_1_1174 or NC_009089_1_2492 or NC_009089_1_3627 | -
rxn04464_c0: 5,10-methylenetetrahydrofolate,NADPH:dUMP C-methyltransferase | FADH2 + 5-10-Methylenetetrahydrofolate + dUMP => H+ + FAD + Tetrahydrofolate + dTMP | cytosol | 2.1.1.148 | NC_009089_1_58 | -
rxn01513_c0: ATP:dTMP phosphotransferase | H+ + ATP + dTMP <=> ADP + dTDP | cytosol | 2.7.4.12, 2.7.4.13, 2.7.4.9 | - | -
rxn01512_c0: ATP:dTDP phosphotransferase | ATP + dTDP <=> ADP + TTP | cytosol | 2.7.4.6 | NC_009089_1_99 | -
rxn38189_c0: NUCLEOSIDE-TRIPHOSPHATASE-RXN | H2O + TTP => Phosphate + H+ + dTDP | cytosol | 3.6.1.15 | - | -
rxn01677_c0: dUTP nucleotidohydrolase | H2O + dUTP => Phosphate + H+ + dUDP | cytosol | 3.6.1.15 | - | -
rxn00513_c0: ITP phosphohydrolase | H2O + ITP => Phosphate + H+ + IDP | cytosol | 3.6.1.15 | - | -
rxn00515_c0: ATP:IDP phosphotransferase | ATP + IDP <=> ADP + ITP | cytosol | 2.7.4.6 | NC_009089_1_99 | -
rxn00514_c0: Inosine 5'-triphosphate pyrophosphohydrolase | H2O + ITP => PPi + 2 H+ + IMP | cytosol | 3.6.1.23, 3.6.1.9 | NC_009089_1_1174 or NC_009089_1_2492 or NC_009089_1_3627 | -
rxn02517_c0: ATP:dIDP phosphotransferase | ATP + dIDP <=> ADP + dITP | cytosol | 2.7.4.6 | NC_009089_1_99 | -
rxn02518_c0: 2'-Deoxyinosine-5'-triphosphate pyrophosphohydrolase | H2O + dITP => PPi + 2 H+ + dIMP | cytosol | 3.6.1.23, 3.6.1.9 | NC_009089_1_1174 or NC_009089_1_2492 or NC_009089_1_3627 | -
rxn09011_c0: nucleoside-triphosphatase (dITP) | H2O + dITP => Phosphate + H+ + dIDP | cytosol | 3.6.1.15 | - | -